Caprolactam degradation in Escherichia coli (strain ATCC 33849 / DSM 4235 / NCIB 12045 / K12 / DH1)
Subsystem of Path2Models BMID000000142406, a genome-scale metabolic model of Escherichia coli (strain ATCC 33849 / DSM 4235 / NCIB 12045 / K12 / DH1). It holds 2 reactions and 5 genes.
The model assigns no subsystems; reactions are grouped by the KEGG pathway of their KEGG reaction, so a group may be only a fragment of its pathway. Arrows are two-way because the pipeline did not curate directions.

1. (3S)-3-hydroxyacyl-CoA hydro-lyase, EC 4.2.1.17
   H2O + 2,3-didehydroadipoyl-CoA ⇌ 3-hydroxyadipyl-CoA  (intracellular)
   Genes: EcDH1_2252 or EcDH1_1316 or EcDH1_4135

2. (S)-3-hydroxyacyl-CoA:NAD+ oxidoreductase, EC 1.1.1.157, 1.1.1.35
   H(+) + NADH(2-) + 3-oxoadipyl-CoA(5-) ⇌ 3-hydroxyadipyl-CoA + NAD(+)  (intracellular)
   Genes: EcDH1_2250 or EcDH1_1316 or EcDH1_4135 or MetaCyc_GJMW_2297_MONOMER

Genes: EcDH1_2252, EcDH1_1316, EcDH1_4135, EcDH1_2250, MetaCyc_GJMW_2297_MONOMER